Cardiolipin Biosynthesis CL(15:1(11Z)/16:0/18:1(11Z)/23:1(9Z)) (PW012039)

Organism: Saccharomyces cerevisiae S288C
Source: YMDB

Reactions of these enzymes among the pathway's metabolites:
1. PA(15:1(11Z)/16:0) + Hydrogen Ion + Cytidine triphosphate => Pyrophosphate + CDP-DG(15:1(11Z)/16:0); enzyme: Phosphatidate cytidylyltransferase (CDS1), Phosphatidate cytidylyltransferase, mitochondrial (TAM41)
2. CDP-DG(15:1(11Z)/16:0) + Glycerol 3-phosphate => PGP(15:1(11Z)/16:0) + Hydrogen Ion + Cytidine monophosphate; enzyme: CDP-diacylglycerol--glycerol-3-phosphate 3-phosphatidyltransferase (PGS1)
3. PGP(15:1(11Z)/16:0) + Water => Phosphate + PG(15:1(11Z)/16:0); enzyme: Phosphatidylglycerophosphatase GEP4, mitochondrial (GEP4)
4. PG(15:1(11Z)/16:0) + CDP-DG(18:1(11Z)/23:1(9Z)) => Cytidine monophosphate + Hydrogen Ion + CL(15:1(11Z)/16:0/18:1(11Z)/23:1(9Z)); enzyme: Cardiolipin synthase (CRD1)
5. CL(15:1(11Z)/16:0/18:1(11Z)/23:1(9Z)) => 1-MLCL(0:0/16:0/16:0/16:0); enzyme: Cld1p (N1P9W4)
6. 2-MLCL(16:0/16:0/16:0/0:0) => CL(15:1(11Z)/16:0/18:1(11Z)/23:1(9Z)); enzyme: Taz1p (N1NWI7)

Proteins:
Probable 1-acyl-sn-glycerol-3-phosphate acyltransferase (SLC1, YDL052C, P33333); Glycerol-3-phosphate O-acyltransferase 1 (GPT1, YBL011W, P32784); Glycerol-3-phosphate O-acyltransferase 2 (GPT2, YKR067W, P36148); Lysophospholipid acyltransferase (ALE1, YOR175C, Q08548); CDP-diacylglycerol--glycerol-3-phosphate 3-phosphatidyltransferase (PGS1, YCL004W, P25578); Phosphatidate cytidylyltransferase (CDS1, YBR029C, P38221); Cardiolipin synthase (CRD1, YDL142C, Q07560); Lipase 5 (TGL5, YOR081C, Q12043); Lipase 4 (TGL4, YKR089C, P36165); Phosphatidylglycerophosphatase GEP4, mitochondrial (GEP4, YHR100C, P38812); Taz1p (N1NWI7); Cld1p (N1P9W4); Mitochondrial distribution and morphology protein 35 (MDM35, YKL053C-A, O60200); Mitochondrial distribution and morphology protein 10 (MDM10, YAL010C, P18409); Maintenance of mitochondrial morphology protein 1 (MMM1, YLL006W, P41800); Mitochondrial distribution and morphology protein 34 (MDM34, YGL219C, P53083); Phosphatidate cytidylyltransferase, mitochondrial (TAM41, YGR046W, P53230); Protein UPS1, mitochondrial (UPS1, YLR193C, Q05776); Lysophosphatidic acid:oleoyl-CoA acyltransferase 1 (LOA1, YPR139C, Q06508); Mitochondrial distribution and morphology protein 12 (MDM12, YOL009C, Q92328)

Metabolites:
Coenzyme A; Glycerol 3-phosphate; Pyrophosphate; LPA(16:0/0:0); Cytidine triphosphate; Palmityl-CoA; Dihydroxyacetone phosphate; Cytidine monophosphate; NADPH; NADP; hexadec-2-enoyl-CoA; palmitoyl-CoA; hydron; water; phosphate; PA(16:0/16:1(9Z)); CL(15:1(11Z)/16:0/18:1(11Z)/23:1(9Z)); 1-MLCL(0:0/16:0/16:0/16:0); 2-MLCL(16:0/16:0/16:0/0:0); CDP-DG(15:1(11Z)/16:0); CDP-DG(18:1(11Z)/23:1(9Z)); PA(15:1(11Z)/16:0); PGP(15:1(11Z)/16:0); PG(15:1(11Z)/16:0); Glycerone phosphate